A KEGG organism pathway
Organism: Janthinobacterium sp. Marseille (Prokaryotes > Bacteria > Betaproteobacteria > Janthinobacterium)
The steps and any description are KEGG's general ones. This genome's genes are matched to them by orthology.
Only part of this genome's gene assignments is listed here.

Reaction sequence 1 (genes listed for only part of it):
1) 5-Phospho-alpha-D-ribose 1-diphosphate <=> 1-(5-Phospho-D-ribosyl)-ATP. 1-(5-Phospho-D-ribosyl)-ATP + Diphosphate <=> ATP + 5-Phospho-alpha-D-ribose 1-diphosphate (R01071, EC 2.4.2.17). Catalysed by ATP phosphoribosyltransferase: hisG (mma_3289); ATP phosphoribosyltransferase regulatory subunit: hisZ (mma_2118).
2) 1-(5-Phospho-D-ribosyl)-ATP => Phosphoribosyl-AMP. 1-(5-Phospho-D-ribosyl)-ATP + H2O <=> Phosphoribosyl-AMP + Diphosphate (R04035, EC 3.6.1.31). Catalysed by phosphoribosyl-ATP pyrophosphohydrolase: hisE (mma_3281).
3) Phosphoribosyl-AMP => 5-(5-Phospho-D-ribosylaminoformimino)-1-(5-phosphoribosyl)-imidazole-4-carboxamide. Phosphoribosyl-AMP + H2O <=> 5-(5-Phospho-D-ribosylaminoformimino)-1-(5-phosphoribosyl)-imidazole-4-carboxamide (R04037, EC 3.5.4.19). Catalysed by phosphoribosyl-AMP cyclohydrolase: hisI (mma_3282).
4) 5-(5-Phospho-D-ribosylaminoformimino)-1-(5-phosphoribosyl)-imidazole-4-carboxamide <=> N-(5'-Phospho-D-1'-ribulosylformimino)-5-amino-1-(5''-phospho-D-ribosyl)-4-imidazolecarboxamide (R04640, EC 5.3.1.16). Catalysed by phosphoribosylformimino-5-aminoimidazole carboxamide ribotide isomerase: hisA (mma_3284).
5) N-(5'-Phospho-D-1'-ribulosylformimino)-5-amino-1-(5''-phospho-D-ribosyl)-4-imidazolecarboxamide => D-erythro-1-(Imidazol-4-yl)glycerol 3-phosphate. N-(5'-Phospho-D-1'-ribulosylformimino)-5-amino-1-(5''-phospho-D-ribosyl)-4-imidazolecarboxamide + L-Glutamine <=> D-erythro-1-(Imidazol-4-yl)glycerol 3-phosphate + 1-(5'-Phosphoribosyl)-5-amino-4-imidazolecarboxamide + L-Glutamate (R04558, EC 4.3.2.10). Catalysed by imidazole glycerol-phosphate synthase subunit HisF: hisF1 (mma_2270), hisF2 (mma_3283); imidazole glycerol-phosphate synthase subunit HisH: hisH1 (mma_2271), hisH2 (mma_3285).
6) D-erythro-1-(Imidazol-4-yl)glycerol 3-phosphate => 3-(Imidazol-4-yl)-2-oxopropyl phosphate. D-erythro-1-(Imidazol-4-yl)glycerol 3-phosphate <=> 3-(Imidazol-4-yl)-2-oxopropyl phosphate + H2O (R03457, EC 4.2.1.19). Catalysed by imidazoleglycerol-phosphate dehydratase: hisB (mma_3286).
7) 3-(Imidazol-4-yl)-2-oxopropyl phosphate <=> L-Histidinol phosphate. L-Histidinol phosphate + 2-Oxoglutarate <=> 3-(Imidazol-4-yl)-2-oxopropyl phosphate + L-Glutamate (R03243, EC 2.6.1.9). Catalysed by histidinol-phosphate aminotransferase: hisC1 (mma_1951), hisC2 (mma_2672).
8) L-Histidinol phosphate => L-Histidinol. Reaction R03013.
9) L-Histidinol => L-Histidinal. L-Histidinol + NAD+ <=> L-Histidinal + NADH + H+ (R03012, EC 1.1.1.23). Catalysed by histidinol dehydrogenase: hisD (mma_3288).
10) L-Histidinal => L-Histidine. L-Histidinal + H2O + NAD+ <=> L-Histidine + NADH + H+ (R01163, EC 1.1.1.23). Catalysed by histidinol dehydrogenase: hisD.

Further reactions:
- L-Histidine => Urocanate. L-Histidine <=> Urocanate + Ammonia (R01168, EC 4.3.1.3). Catalysed by histidine ammonia-lyase: hutH (mma_0515).
- L-Glutamate + L-Cysteine => gamma-L-Glutamyl-L-cysteine. ATP + L-Glutamate + L-Cysteine <=> ADP + Orthophosphate + gamma-L-Glutamyl-L-cysteine (R00894, EC 6.3.2.2). Catalysed by glutamate---cysteine ligase: gshA1 (mma_0171), gshA2 (mma_1166).
- L-Histidine => Hercynine. L-Histidine + 3 S-Adenosyl-L-methionine + H+ <=> Hercynine + 3 S-Adenosyl-L-homocysteine (R01169, EC 2.1.1.44). Catalysed by L-histidine Nalpha-methyltransferase: mma_1195.

Name of this pathway: Histidine metabolism - Janthinobacterium sp. Marseille
KEGG pathway mms00340
Class: Metabolism > Amino acid metabolism

Modules complete in this genome:
- Histidine biosynthesis, PRPP => histidine (M00026)
